M_xanthus_V4_efflux_P_Yeast (BondonMickael/M_xanthus-E_coli-Predation): Thiamine metabolism
Organism: an organism or community that the file does not name
10 reactions and 9 genes.
The model file names no subsystems; reactions are grouped by the subsystem or pathway that their identifiers have in BiGG, VMH, KEGG or MetaCyc, so a group may be only a fragment of its pathway.

reaction | equation | compartment | EC | gene rule | PMID
rxn02484_c: ATP:4-amino-5-hydroxymethyl-2-methylpyrimidine 5-phosphotransferase | Toxopyrimidine + ATP => 4-Amino-5-phosphomethyl-2-methylpyrimidine + ADP + H+ | cytosol | 2.7.1.49 | MXAN_5085 and MXAN_2287 | -
rxn03108_c: ATP:4-amino-2-methyl-5-phosphomethylpyrimidine phosphotransferase | 4-Amino-5-phosphomethyl-2-methylpyrimidine + ATP + H+ => 4-Amino-2-methyl-5-diphosphomethylpyrimidine + ADP | cytosol | 2.7.4.7 | (MXAN_5085 and MXAN_2287) or MXAN_2287 | -
rxn02305_c: 2-methyl-4-amino-5-hydroxymethylpyrimidine-diphosphate:4-methyl-5-(2-phosphoethyl)-thiazole 2-methyl-4-aminopyridine-5-methenyltransferase [c] | 4-Amino-2-methyl-5-diphosphomethylpyrimidine + 4-Methyl-5--2-phosphoethyl-thiazole => PPi + Thiamine phosphate | cytosol | 2.5.1.3 | MXAN_5087 | -
rxn00438_c: ATP:thiamin-phosphate phosphotransferase | ATP + H+ + Thiamine phosphate <=> ADP + TPP | cytosol | 2.7.4.16 | MXAN_6697 | -
rxn23042_c: thiamine-phosphate diphosphorylase [c] | 2-(2-Carboxy-4-methylthiazol-5-yl)ethyl phosphate + 4-Amino-2-methyl-5-diphosphomethylpyrimidine + H+ => CO2 + PPi + Thiamine phosphate | cytosol | 2.5.1.3 | MXAN_5087 | -
rxn20643_c: thiC (gene name) [c] | AIR + S-Adenosyl-L-methionine <=> 4-Amino-5-phosphomethyl-2-methylpyrimidine + CO + 5'-Deoxyadenosine + Formate + H+ + L-Methionine | cytosol | 4.1.99.17 | MXAN_4235 | -
rxn07295_c: glycine oxidase | Glycine + O2 => H2O2 + Iminoglycine | cytosol | 1.4.3.19 | MXAN_4550 and MXAN_4231 | -
rxn03909_c: 1-Deoxy-D-xylulose-5-phosphate pyruvate-lyase (carboxylating) | Glyceraldehyde3-phosphate + H+ + Pyruvate => CO2 + 1-deoxy-D-xylulose5-phosphate | cytosol | 2.2.1.7 | MXAN_4643 | -
rxn23045_c: glycine oxidase | Glycine + O2 => H2O2 + Iminoglycine | cytosol | 1.4.3.19 | MXAN_4550 and MXAN_4231 | -
rxn16823_c: 2-(2-carboxy-4-methylthiazol-5-yl)ethyl phosphate isomerase | 2-[(2R,5Z)-2-Carboxy-4-methylthiazol-5(2H)-ylidene]ethyl phosphate => 2-(2-Carboxy-4-methylthiazol-5-yl)ethyl phosphate | cytosol | 5.3.99.10 | MXAN_3267 | -

Genes: MXAN_5087, MXAN_5085, MXAN_2287, MXAN_4550, MXAN_4231, MXAN_4643, MXAN_6697, MXAN_3267, MXAN_4235